Fructose and mannose metabolism in Neisseria lactamica
Subsystem of 486.156 (emmamglass/ProbioticsAndWomensHealth), a genome-scale metabolic model of Neisseria lactamica. It holds 5 reactions and 6 genes.
The model file names no subsystems; reactions are grouped by the subsystem or pathway that their identifiers have in BiGG, VMH, KEGG or MetaCyc, so a group may be only a fragment of its pathway.
Identifiers like ngo:NGO2036 are KEGG genes, often of other species, which seem to stand in for this genome's matching genes.

1. Protein-N(pai)-phosphohistidine:sugar N(pai)-phosphotransferase (rxn15351_c), EC 2.7.1.69
   beta-D-Mannose + Protein N-pros-phosphohistidine <-> D-mannose-6-phosphate + Protein histidine  (cytosol)
   Genes: ngo:NGO2036

2. Protein-N(pai)-phosphohistidine:sugar N(pai)-phosphotransferase (rxn06348_c), EC 2.7.1.69
   D-Fructose + Protein N-pros-phosphohistidine <-> D-fructose-1-phosphate + Protein histidine  (cytosol)
   Genes: pra:PALO_11160

3. D-Fructose 1-phosphate D-glyceraldehyde-3-phosphate-lyase (rxn38459_c), EC 4.1.2.13
   D-fructose-1-phosphate <-> D-Glyceraldehyde + Glycerone-phosphate  (cytosol)
   Genes: nla:NLA_18140

4. Protein-N(pai)-phosphohistidine:sugar N(pai)-phosphotransferase (rxn06224_c), EC 2.7.1.69
   D-Mannitol + Protein N-pros-phosphohistidine <-> 1-O-phosphonato-D-mannitol + Protein histidine  (cytosol)
   Genes: dat:HRM2_08670

5. Mannose-1-Phosphate Guanylyltransferase (rxn33633_c), EC 2.7.7.13
   D-Mannose1-phosphate + GTP -> PPi + GDP-mannose  (cytosol)
   Genes: nde:NIDE3388 or ful:C4N20_04100